AGORA 1.03 Acinetobacter calcoaceticus PHEA-2: Reactions with no subsystem
Organism: Acinetobacter calcoaceticus PHEA-2
18 reactions and 38 genes.

1. ATP synthase (four protons for one ATP)
   ADP [cytosol] + 4 proton [extracellular space] + hydrogenphosphate [cytosol] -> ATP [cytosol] + Water [cytosol] + 3 proton [cytosol]
   Genes: 871585.3.peg.3070 and 871585.3.peg.3071 and 871585.3.peg.3072 and 871585.3.peg.3073 and 871585.3.peg.3074 and 871585.3.peg.3075 and 871585.3.peg.3076 and 871585.3.peg.3077

2. cytochrome oxidase bd (ubiquinol-8: 2 protons)
   2 proton [cytosol] + 0.5 O2 [cytosol] + Ubiquinol-8 [cytosol] -> Water [cytosol] + 2 proton [extracellular space] + Ubiquinone-8 [cytosol]
   Genes: (871585.3.peg.1400 and 871585.3.peg.1401) or (871585.3.peg.816 and 871585.3.peg.817)

3. FMNH2-dependent monooxygenase, EC 1.14.14.5
   Reduced FMN + Isethionic acid + O2 -> FMN + glycolaldehyde + Water + proton + Sulfite  (cytosol)
   Genes: g.3519.peg.2140 or g.3519.peg.781 or g.3519.peg.480 or g.3519.peg.71 or g.3519.peg.42

4. FMNH2-dependent monooxygenase (methanesulfonate), EC 1.14.14.34, 1.14.14.5, 1.14.14.
   Reduced FMN + methanesulfonate + O2 -> formaldehyde + FMN + Water + proton + Sulfite  (cytosol)
   Genes: g.3519.peg.2140 or g.3519.peg.71 or g.3519.peg.42 or g.3519.peg.480 or g.3519.peg.781

5. FMNH2-dependent monooxygenase (ethanesulfonate)
   ethanesulfonate + Reduced FMN + O2 -> acetaldehyde + FMN + Water + proton + Sulfite  (cytosol)
   Genes: g.3519.peg.480 or g.3519.peg.42 or g.3519.peg.71 or g.3519.peg.781 or g.3519.peg.2140

6. FMNH2-dependent monooxygenase (butanesulfonate), EC 1.14.14.5
   butanesulfonate + Reduced FMN + O2 -> Butanal + FMN + Water + proton + Sulfite  (cytosol)
   Genes: g.3519.peg.480 or g.3519.peg.42 or g.3519.peg.71 or g.3519.peg.781 or g.3519.peg.2140

7. FMN-dependent monooxygenase (hexanesulfonate)
   Reduced FMN + hexanesulfonate + O2 -> FMN + Water + proton + hexanal + Sulfite  (cytosol)
   Genes: g.3519.peg.480 or g.3519.peg.71 or g.3519.peg.42 or g.3519.peg.781 or g.3519.peg.2140

8. FMNH2-dependent monooxygenase (sulfoacetate)
   Reduced FMN + O2 + sulfoacetate -> FMN + glyoxylate + Water + proton + Sulfite  (cytosol)
   Genes: g.3519.peg.781 or g.3519.peg.480 or g.3519.peg.71 or g.3519.peg.42 or g.3519.peg.2140

9. ferredoxin oxidoreductase
   Reduced ferredoxin + Nicotinamide adenine dinucleotide phosphate <-> Oxidized ferredoxin + proton + Nicotinamide adenine dinucleotide phosphate - reduced  (cytosol)
   Genes: g.3519.peg.381 or g.3519.peg.2817

10. hydrogenase (ubiquinone-8: 2 protons)
   Hydrogen [cytosol] + 2 proton [cytosol] + Ubiquinone-8 [cytosol] -> 2 proton [extracellular space] + Ubiquinol-8 [cytosol]
   Genes: unknown genes and (g.3519.peg.3541 or g.3519.peg.308)

11. NADH dehydrogenase (ubiquinone-8 )
   proton + Nicotinamide adenine dinucleotide - reduced + Ubiquinone-8 -> Nicotinamide adenine dinucleotide + Ubiquinol-8  (cytosol)
   Genes: g.3519.peg.947 or g.3519.peg.1613

12. NADH dehydrogenase (ubiquinone-8 & 3.5 protons), EC 1.6.5.3
   4.5 proton [cytosol] + Nicotinamide adenine dinucleotide - reduced [cytosol] + Ubiquinone-8 [cytosol] -> 3.5 proton [extracellular space] + Nicotinamide adenine dinucleotide [cytosol] + Ubiquinol-8 [cytosol]
   Genes: g.3519.peg.271 and g.3519.peg.2125 and g.3519.peg.1933 and g.3519.peg.1104 and g.3519.peg.2372 and g.3519.peg.1337 and g.3519.peg.1182 and g.3519.peg.1726 and g.3519.peg.1399 and g.3519.peg.741 and g.3519.peg.1225 and g.3519.peg.1632 and g.3519.peg.1098 and g.3519.peg.1632

13. NADH dehydrogenase (demethylmenaquinone-8 & 0 protons)
   2-Demethylmenaquinone 8 + proton + Nicotinamide adenine dinucleotide - reduced -> 2-Demethylmenaquinol 8 + Nicotinamide adenine dinucleotide  (cytosol)
   Genes: g.3519.peg.947 or g.3519.peg.1613

14. nitrite Reductase (NADH), EC 1.7.1.15, 1.7.1.4
   5 proton + 3 Nicotinamide adenine dinucleotide - reduced + Nitrite -> 2 Water + 3 Nicotinamide adenine dinucleotide + Ammonium  (cytosol)
   Genes: 871585.3.peg.1486 and 871585.3.peg.1487

15. Nitrite reductase (NADP), EC 1.7.1.4
   5 proton + 3 Nicotinamide adenine dinucleotide phosphate - reduced + Nitrite -> 2 Water + 3 Nicotinamide adenine dinucleotide phosphate + Ammonium  (cytosol)
   Genes: 871585.3.peg.1486 and 871585.3.peg.1487

16. cytochrome oxidase bd (menaquinol-8: 2 protons)
   2 proton [cytosol] + Menaquinol 8 [cytosol] + 0.5 O2 [cytosol] -> Water [cytosol] + 2 proton [extracellular space] + Menaquinone 8 [cytosol]
   Genes: (871585.3.peg.1400 and 871585.3.peg.1401) or (871585.3.peg.816 and 871585.3.peg.817)

17. NADH dehydrogenase (menaquinone-8 & 0 protons)
   proton + Menaquinone 8 + Nicotinamide adenine dinucleotide - reduced -> Menaquinol 8 + Nicotinamide adenine dinucleotide  (cytosol)
   Genes: g.3519.peg.947 or g.3519.peg.1613

18. biomass259
   0.0030965 10-Formyltetrahydrofolate + 0.0030965 2-Demethylmenaquinone 8 + 0.0030965 5-Methyltetrahydrofolate + 0.0030965 acyl carrier protein + 0.025011 Peptidoglycan polymer (n subunits) + 0.0030965 Adenosylcobalamin + 0.42793 L-alanine + 0.0030965 S-Adenosyl-L-methionine + 0.2467 L-argininium(1+) + 0.20083 L-asparagine + 0.20083 L-aspartate(1-) + 40.1102 ATP + 0.0030965 calcium(2+) + 0.0030965 Chloride + 0.010648 cardiolipin (tetraoctadecanoyl, n-C18:0) + 0.010648 cardiolipin (14-methyl-hexadecanoyl, anteiso-C17) + 0.010648 cardiolipin (15-methyl-hexadecanoyl, iso-C17) + 0.0030965 Coenzyme A + 0.0030965 Co2+ + 0.025011 core oligosaccharide lipid A + 0.084104 CTP + 0.0030965 Cu2+ + 0.076146 L-cysteine + 0.019604 dATP + 0.012441 dCTP + 0.012441 dGTP + DNA replication + 0.019604 dTTP + 0.0030965 Flavin adenine dinucleotide oxidized + 0.0030965 Fe2+ + 0.0030965 Fe3+ + 0.21909 L-glutamine + 0.21909 L-glutamate(1-) + 0.50987 Glycine + 0.0030965 Reduced glutathione + 0.13541 GTP + 35.5403 Water + 0.079264 L-histidine + 0.2418 L-isoleucine + 0.0030965 potassium + 0.37539 L-leucine + 0.28544 L-lysinium(1+) + 0.1278 L-methionine + 0.0030965 magnesium + 0.0030965 Mn2+ + 0.0030965 Menaquinone 8 + 0.0030965 Nicotinamide adenine dinucleotide + 0.0030965 Nicotinamide adenine dinucleotide phosphate + 0.010648 phosphatidylethanolamine (dioctadecanoyl, n-C18:0) + 0.010648 Phosphatidylethanolamine (14-methyl-hexadecanoyl, anteiso-C17) + 0.010648 Phosphatidylethanolamine (15-methyl-hexadecanoyl, iso-C17) + 0.010648 Phosphatidylglycerol (dioctadecanoyl, n-C18:0) + 0.010648 Phosphatidylglycerol (14-methyl-hexadecanoyl, anteiso-C17) + 0.010648 Phosphatidylglycerol (15-methyl-hexadecanoyl, iso-C17) + 0.15452 L-phenylalanine + 0.0030965 Protoheme + 0.18435 L-proline + Protein biosynthesis + 0.0030965 Putrescine + 0.0030965 Pyridoxal 5-phosphate + 0.0030965 Ubiquinone-8 + 0.0030965 Riboflavin + RNA transcription + 0.17946 L-serine + 0.0030965 Siroheme + 0.0030965 sulfate + 0.0030965 Spermidine + 0.0030965 5,6,7,8-Tetrahydrofolate + 0.0030965 Thiamine diphosphate + 0.21107 L-threonine + 0.047202 L-tryptophan + 0.12068 L-tyrosine + 0.025011 Undecaprenyl diphosphate + 0.090832 UTP + 0.35223 L-valine + 0.0030965 Zinc -> 0.025011 Peptidoglycan polymer (n-1 subunits) + 40 ADP + 0.0030965 apoprotein + Produced biomass + 0.0030965 Cobinamide + 0.0030965 5,6-Dimethylbenzimidazole + 40 proton + 39.9969 hydrogenphosphate + 0.48461 Diphosphate  (cytosol)